Porphyrin metabolism (AlexandruMihai18/Cellular-Signaling-Benchmark): Reactions with no subsystem
Organism: an organism or community that the file does not name
34 reactions.

- Bacteriochlorophyllide a => C21217 in the porphyrin metabolism. rn:R11514, no gene assigned.
- C21217 => Bacterio-chlorophyll a in the porphyrin metabolism. rn:R11226, no gene assigned.
- Bacteriochlorophyllide b => C21435 in the porphyrin metabolism. rn:R11517, no gene assigned.
- C21435 => Bacterio-chlorophyll b in the porphyrin metabolism. rn:R11518, no gene assigned.
- 3-Vinylbacteriochlorophyllide d => C21427 in the porphyrin metabolism. rn:R11507, no gene assigned.
- C21427 => C21428 in the porphyrin metabolism. rn:R11508, no gene assigned.
- C21428 => C21429 in the porphyrin metabolism. rn:R11509, no gene assigned.
- Divinylprotochlorophyllide => Protochlorophyllide in the porphyrin metabolism. rn:R11519, no gene assigned.
- Cobalt-factor III => Cobalt-precorrin 4 in the porphyrin metabolism. rn:R11580, no gene assigned.
- Sirohydrochlorin => C21510 in the porphyrin metabolism. rn:R11626, no gene assigned.
- C21510 => C21511 in the porphyrin metabolism. rn:R11627, no gene assigned.
- C21511 => C21512 in the porphyrin metabolism. rn:R11628, no gene assigned.
- C21512 => Factor F430 in the porphyrin metabolism. rn:R11629, no gene assigned.
- Bacteriochlorophyllide c => C21582 in the porphyrin metabolism. rn:R11710, no gene assigned.
- Siroheme => C21835 in the porphyrin metabolism. rn:R12000, no gene assigned.
- C21835 => C21284 in the porphyrin metabolism. rn:R12001, no gene assigned.
- C21284 => Heme in the porphyrin metabolism. rn:R11522, no gene assigned.
- Heme <=> Biliverdin + Fe2+ in the porphyrin metabolism. rn:R00311, no gene assigned.
- Biliverdin => (3Z)-Phycoerythrobilin in the porphyrin metabolism. rn:R09491, no gene assigned.
- Biliverdin => Bilirubin in the porphyrin metabolism. rn:R12481, no gene assigned.
- Coproporphyrin Iii + Fe2+ => C21284 in the porphyrin metabolism. rn:R11329, no gene assigned.
- C21284 => Heme in the porphyrin metabolism. rn:R12002, no gene assigned.
- Heme => Biliverdin + Fe2+ in the porphyrin metabolism. rn:R11579, no gene assigned.
- Heme => 10-oxo-delta-bilirubin(2-) + Fe2+ in the porphyrin metabolism. rn:R10468, no gene assigned.
- Heme => C21723 + Fe2+ in the porphyrin metabolism. rn:R11816, no gene assigned.
- Heme => C21724 + Fe2+ in the porphyrin metabolism. rn:R11817, no gene assigned.
- Cob(II)yrinate diamide => Adenosyl cobyrinate diamide in the porphyrin metabolism. rn:R12184, no gene assigned.
- ProtoporphyrinogenIX => Protoporphyrin in the porphyrin metabolism. rn:R12605, no gene assigned.
- C22338 => C22339 in the porphyrin metabolism. rn:R12698, no gene assigned.
- AIR => C21764 in the porphyrin metabolism. rn:R11919, no gene assigned.
- C21764 => C22450 in the porphyrin metabolism. rn:R12854, no gene assigned.
- C22450 => C22451 in the porphyrin metabolism. rn:R12855, no gene assigned.
- C22451 => Dimethylbenzimidazole in the porphyrin metabolism. rn:R12856, no gene assigned.
- Calomide => Adenosyl cobinamide phosphate in the porphyrin metabolism. rn:R12857, no gene assigned.